AAA041L13 (joshamilton/Hamilton_acI_2017): Valine, leucine and isoleucine biosynthesis
Organism: an organism or community that the file does not name
8 reactions and 7 genes.
The model file names no subsystems; reactions are grouped by the subsystem or pathway that their identifiers have in BiGG, VMH, KEGG or MetaCyc, so a group may be only a fragment of its pathway.

1. 3-Carboxy-3-hydroxy-4-methylpentanoate 3-methyl-2-oxobutanoate-lyase, EC 2.3.3.13, 4.1.3.12
   3-Methyl-2-oxobutanoate -> 2-Isopropylmalate  (cytosol)
   Genes: AAA041L13_CDS_1670

2. 2-Isopropylmalate hydro-lyase, EC 4.2.1.33
   2-Isopropylmalate <-> 2-Isopropylmaleate  (cytosol)
   Genes: AAA041L13_CDS_1740 or AAA041L13_CDS_1741

3. 3-Isopropylmalate hydro-lyase, EC 4.2.1.33
   3-Isopropylmalate <-> 2-Isopropylmaleate  (cytosol)
   Genes: AAA041L13_CDS_1741 and AAA041L13_CDS_1740

4. 2 3 Dihydroxy 3 methylpentanoate hydro lyase, EC 4.2.1.9
   2,3-Dihydroxy-3-methylvalerate -> 3MOP  (cytosol)
   Genes: AAA041L13_CDS_2676

5. 3-Isopropylmalate:NAD+ oxidoreductase, EC 1.1.1.85
   3-Isopropylmalate <-> 2-isopropyl-3-oxosuccinate  (cytosol)
   Genes: AAA041L13_CDS_2370

6. 2 3 Dihydroxy 3 methylpentanoate NADP oxidoreductase, EC 1.1.1.86
   2,3-Dihydroxy-3-methylvalerate <-> (R)-3-Hydroxy-3-methyl-2-oxopentanoate  (cytosol)
   Genes: AAA041L13_CDS_2679 or AAA041L13_CDS_2368

7. (S)-2-Aceto-2-hydroxybutanoate:NADP+ oxidoreductase (isomerizing), EC 1.1.1.86, 5.4.99.3
   2-Aceto-2-hydroxybutanoate <-> (R)-3-Hydroxy-3-methyl-2-oxopentanoate  (cytosol)
   Genes: AAA041L13_CDS_2679 or AAA041L13_CDS_2368

8. 2 3 Dihydroxy 3 methylbutanoate NADP oxidoreductase, EC 1.1.1.86
   2,3-Dihydroxy-isovalerate <-> 2-Oxo-3-hydroxyisovalerate  (cytosol)
   Genes: AAA041L13_CDS_2679 or AAA041L13_CDS_2368